Lysine degradation in Methylobacterium extorquens (strain DSM 5838 / DM4)
Subsystem of Path2Models BMID000000140654, a genome-scale metabolic model of Methylobacterium extorquens (strain DSM 5838 / DM4). It holds 8 reactions and 11 genes.
The model assigns no subsystems; reactions are grouped by the KEGG pathway of their KEGG reaction, so a group may be only a fragment of its pathway. Arrows are two-way because the pipeline did not curate directions.

1. (S)-3-Hydroxybutanoyl-CoA hydro-lyase (MNXR1863_i), EC 4.2.1.-, 4.2.1.116, 4.2.1.17, 4.2.1.55
   H2O + crotonoyl-CoA(4-) ⇌ (S)-3-hydroxybutanoyl-CoA(4-)  (intracellular)
   Genes: METD_RS18285 or METD_RS23945 or MetaCyc_GJA1_3953_MONOMER

2. (S)-3-Hydroxybutanoyl-CoA:NAD+ oxidoreductase (MNXR2899_i), EC 1.1.1.157, 1.1.1.211, 1.1.1.35
   H(+) + NADH(2-) + acetoacetyl-CoA(4-) ⇌ (S)-3-hydroxybutanoyl-CoA(4-) + NAD(+)  (intracellular)
   Genes: METD_RS18285 or METD_RS09680

3. 4-Trimethylammoniobutanal:NAD+ 1-oxidoreductase (MNXR6959_i), EC 1.2.1.3, 1.2.1.47
   H2O + NAD(+) + 4-trimethylammoniobutanal ⇌ 2 H(+) + NADH(2-) + 4-(trimethylammonio)butanoate  (intracellular)
   Genes: adh

4. Acetyl-CoA:acetyl-CoA C-acetyltransferase (MNXR341_i), EC 2.3.1.16, 2.3.1.9
   CoA + acetoacetyl-CoA(4-) ⇌ 2 acetyl-CoA(4-)  (intracellular)
   Genes: METD_RS18300 or METD_RS19425

5. D-Lysine:2-oxocarboxylate aminotransferase (MNXR15177_i), EC 2.6.1.21
   a 2-oxocarboxylate + D-lysinium(1+) ⇌ a D-amino acid + 6-amino-2-oxohexanoic acid zwitterion  (intracellular)
   Genes: METD_RS05035

6. 2-Oxoadipate:lipoamde 2-oxidoreductase(decarboxylating and acceptor-succinylating) (MNXR48472_i), EC 1.2.4.2
   2 H(+) + 2-oxoadipate(2-) + Enzyme N6-(lipoyl)lysine ⇌ CO(2) + [Dihydrolipoyllysine-residue succinyltransferase] S-glutaryldihydrolipoyllysine  (intracellular)
   Genes: METD_RS10190

7. Glutaryl-CoA:dihydrolipoamide S-succinyltransferase (MNXR15077_i), EC 2.3.1.61
   dihydrolipoylprotein + glutaryl-CoA(5-) ⇌ CoA + [Dihydrolipoyllysine-residue succinyltransferase] S-glutaryldihydrolipoyllysine  (intracellular)
   Genes: odhB

8. L-Lysine 2,3-aminomutase (MNXR3345_i), EC 5.4.3.2
   L-lysinium(1+) ⇌ (3S)-3,6-diammoniohexanoate  (intracellular)
   Genes: METD_RS17065